One subsystem of AGORA2 Staphylococcus aureus M1126, a genome-scale metabolic model of Staphylococcus aureus M1126, version 2.01: 6 reactions and 4 genes.

1. (5-Glutamyl)-peptide:amino-acid 5-glutamyltransferase, EC 2.3.2.2
   L-3-Cyanoalanine + L-glutamate + H+ ⇌ gamma-Glutamyl-beta-cyanoalanine + H2O  (cytosol)
   Genes: WW7_RS04805

2. (5-Glutamyl)-peptide:amino-acid 5-glutamyltransferase, EC 2.3.2.2
   L-3-Cyanoalanine + L-glutamate + 2 H+ → gamma-Glutamyl-3-aminopropiononitrile + CO2 + H2O  (cytosol)
   Genes: WW7_RS04805

3. Alanyl Aminopeptidase (Cys-Gly), EC 3.4.11.1, 3.4.11.2, 3.4.11.23, 3.4.13.-, 3.4.13.18
   L-cysteinylglycine + H2O → L-cysteine + Glycine  (cytosol)
   Genes: WW7_RS13085 or WW7_RS08295 or WW7_RS11005

4. Gamma-Glutamylcysteine Synthetase, EC 6.3.2.2
   ATP + L-cysteine + L-glutamate → ADP + gamma-L-Glutamyl-L-cysteine + H+ + phosphate  (cytosol)

5. Glutathione Synthetase, EC 6.3.2.3
   ATP + gamma-L-Glutamyl-L-cysteine + Glycine → ADP + Reduced glutathione + H+ + phosphate  (cytosol)

6. Gamma-glutamyltransferase, EC 2.3.2.2
   L-cysteinylglycine + L-glutamate → Reduced glutathione + H2O  (cytosol)
   Genes: WW7_RS04805

Subsystem: Glutathione metabolism